MetaCyc:uracil degradation I (reductive) in Arabidopsis thaliana
Subsystem of Model Exported from COBRA Toolbox (emilpaulitz/PCM), a genome-scale metabolic model of Arabidopsis thaliana. It holds 3 reactions and 1 gene.

1. 5,6-Dihydrouracil:NADP+ oxidoreductase (R00978), EC 1.3.1.2
   Nicotinamide adenine dinucleotide phosphate + 5,6-Dihydrouracil <-> Nicotinamide adenine dinucleotide phosphate - reduced + H+, proton + Uracil  (chloroplast)
   Genes: PYD1

2. 3-ureidopropanoate amidohydrolase (R00905), EC 3.5.1.6
   H2O, water + H+, proton + 3-Ureidopropionate -> CO2, carbon dioxide + Ammonia + beta-Alanine  (chloroplast)
   Genes: unknown gene
   Note: Evidence and GPR from Uniprot or BRENDA

3. 5,6-dihydrouracil amidohydrolase (R02269), EC 3.5.2.2
   H2O, water + 5,6-Dihydrouracil <-> 3-Ureidopropionate  (chloroplast)
   Genes: unknown gene
   Note: Evidence and GPR from Uniprot or BRENDA